Path2Models BMID000000141695: Taurine and hypotaurine metabolism
Organism: Rickettsia rickettsii str. Hino
1 reaction and 2 genes.
The model assigns no subsystems; reactions are grouped by the KEGG pathway of their KEGG reaction, so a group may be only a fragment of its pathway. Arrows are two-way because the pipeline did not curate directions.

reaction | equation | compartment | EC | gene rule | PMID
MNXR32818_i: L-glutamate:NAD+ oxidoreductase (deaminating) | H2O + NAD(+) + L-glutamate <-> H(+) + NADH(2-) + NH4(+) + 2-oxoglutarate | intracellular | 1.4.1.2, 1.4.1.3, 1.4.1.4 | RPJ_06455 or RPJ_00690 | -